One subsystem of 39496.0 (lanl/friendlyNets), a genome-scale metabolic model of Eubacterium ventriosum: 13 reactions and 12 genes.
The model file names no subsystems; reactions are grouped by the subsystem or pathway that their identifiers have in BiGG, VMH, KEGG or MetaCyc, so a group may be only a fragment of its pathway.

reaction | equation | compartment | EC | gene rule | PMID
acetyl-CoA:L-serine O-acetyltransferase | Acetyl-CoA + L-Serine → CoA + O-Acetyl-L-serine | cytosol | 2.3.1.30 | WP_040446496.1 | -
O3-acetyl-L-serine:hydrogen-sulfide 2-amino-2-carboxyethyltransferase | H2S + O-Acetyl-L-serine → Acetate + L-Cysteine | cytosol | 2.5.1.47, 2.5.1.65 | cysK [WP_005363657.1] | -
L-Cysteine:2-oxoglutarate aminotransferase | 2-Oxoglutarate + L-Cysteine ⇌ Mercaptopyruvate + L-Glutamate | cytosol | 2.6.1.1, 2.6.1.3 | NQ558_RS04180 [WP_005363266.1] or NQ558_RS07030 [WP_040447373.1] | -
O-Succinyl-L-homoserine succinate-lyase (adding cysteine) | L-Cysteine + O-Succinyl-L-homoserine ⇌ (2R)-2-azaniumyl-4-{[(2R)-2-azaniumyl-2-carboxylatoethyl]sulfanyl}butanoate + Succinate + H+ | cytosol | 2.5.1.48, 4.2.99.9 | NQ558_RS06535 [WP_005363658.1] or NQ558_RS07510 [WP_005364061.1] | -
Methylthioadenosine methylthioribohydrolase | 5-Methylthioadenosine + H2O ⇌ Adenine + 5-Methylthio-D-ribose | cytosol | 3.2.2.16, 3.2.2.9 | (NQ558_RS08745 [WP_005358488.1] or NQ558_RS02675 [WP_005361371.1]) and (NQ558_RS08745 [WP_005358488.1] or NQ558_RS02675 [WP_005361371.1]) | -
S-Adenosyl-L-homocysteine homocysteinylribohydrolase | S-Adenosyl-homocysteine + H2O ⇌ Adenine + S-Ribosylhomocysteine | cytosol | 3.2.2.9 | NQ558_RS08745 [WP_005358488.1] or NQ558_RS02675 [WP_005361371.1] | -
O-acetyl-L-homoserine acetate-lyase (L-homocysteine forming) | O-Acetyl-L-homoserine + H2S2O3 + trdrd → Acetate + H+ + Sulfite + Homocysteine + trdox | cytosol | - | NQ558_RS06535 [WP_005363658.1] or NQ558_RS07510 [WP_005364061.1] | -
5-Methyltetrahydrofolate:L-homocysteine S-methyltransferase | Homocysteine + 5-Methyltetrahydrofolate ⇌ L-Methionine + Tetrahydrofolate | cytosol | 2.1.1.13 | NQ558_RS09505 [WP_040446852.1] or NQ558_RS09510 [WP_005361829.1] | -
ATP:L-methionine S-adenosyltransferase | H2O + ATP + L-Methionine → S-Adenosyl-L-methionine + Phosphate + PPi + H+ | cytosol | 2.5.1.6 | metK [WP_005358835.1] | -
O-acetyl-L-homoserine:hydrogen sulfide S-(3-amino-3-carboxypropyl)transferase | H2S + O-Acetyl-L-homoserine → Acetate + Homocysteine | cytosol | 2.5.1.49, 4.2.99.10 | NQ558_RS06535 [WP_005363658.1] or NQ558_RS07510 [WP_005364061.1] | -
Succinyl-CoA:L-homoserine O-succinyltransferase | Succinyl-CoA + L-Homoserine → CoA + O-Succinyl-L-homoserine | cytosol | 2.3.1.46 | metA [WP_005358951.1] | -
O4-succinyl-L-homoserine:hydrogen sulfide S-(3-amino-3-carboxypropyl)transferase | O-Succinyl-L-homoserine + H2S → Succinate + Homocysteine | cytosol | 2.5.1.-, 2.5.1.48 | NQ558_RS06535 [WP_005363658.1] or NQ558_RS07510 [WP_005364061.1] | -
S-Adenosyl-L-homocysteine hydrolase | H2O + S-Adenosyl-homocysteine → Homocysteine + Adenosine | cytosol | 3.3.1.1 | - | -

Subsystem: Cysteine and methionine metabolism